A KEGG organism pathway
Organism: Pseudomonas chlororaphis PCL1606 (Prokaryotes > Bacteria > other Gammaproteobacteria > Pseudomonas)
Projected from a reference pathway through KEGG orthologs, so not all of it need apply to this organism.
Only part of this genome's gene assignments is listed here. (part 3 of 3)

Further reactions:
* Thiosulfate <=> Sulfite. Thiosulfate + Cyanide ion <=> Sulfite + Thiocyanate (R01931, EC 2.8.1.1). Catalysed by thiosulfate/3-mercaptopyruvate sulfurtransferase: PCL1606_03470, PCL1606_30080, PCL1606_55370; thiosulfate sulfurtransferase: PCL1606_06420.
* Carbamoyl phosphate <=> Ammonia + CO2. ATP + Ammonia + HCO3- <=> ADP + Carbamoyl phosphate + H2O (R00150, EC 2.7.2.2). Catalysed by carbamate kinase: PCL1606_15420.
* D-Glucose 1-phosphate <=> UDP-glucose. UTP + D-Glucose 1-phosphate <=> Diphosphate + UDP-glucose (R00289, EC 2.7.7.9). Catalysed by UTP--glucose-1-phosphate uridylyltransferase: PCL1606_26730.
* UDP-glucose <=> UDP-glucuronate. UDP-glucose + H2O + 2 NAD+ <=> UDP-glucuronate + 2 NADH + 2 H+ (R00286, EC 1.1.1.22). Catalysed by UDPglucose 6-dehydrogenase: PCL1606_30770.
* O-Phospho-L-serine <=> L-Serine. O-Phospho-L-serine + H2O <=> L-Serine + Orthophosphate (R00582, EC 3.1.3.3). Catalysed by phosphoserine phosphatase: PCL1606_55390; phosphoserine / homoserine phosphotransferase: PCL1606_41840.
* (R)-Lactate <=> Pyruvate. (R)-Lactate + NAD+ <=> Pyruvate + NADH + H+ (R00704, EC 1.1.1.28). Catalysed by D-lactate dehydrogenase: PCL1606_17290.
* Ethanol <=> Acetaldehyde. Ethanol + NADP+ <=> Acetaldehyde + NADPH + H+ (R00746, EC 1.1.1.2). Catalysed by alcohol dehydrogenase (NADP+): PCL1606_25880, PCL1606_42160.
* Ethanol <=> Acetaldehyde. Ethanol + NAD+ <=> Acetaldehyde + NADH + H+ (R00754, EC 1.1.1.1). Catalysed by S-(hydroxymethyl)glutathione dehydrogenase / alcohol dehydrogenase: PCL1606_49000; alcohol dehydrogenase: PCL1606_47140.
* D-Fructose 1-phosphate <=> Glycerone phosphate. D-Fructose 1-phosphate <=> Glycerone phosphate + D-Glyceraldehyde (R02568, EC 4.1.2.13). Catalysed by fructose-bisphosphate aldolase, class II: PCL1606_04310.
* alpha-D-Glucose <=> beta-D-Glucose (R01602, EC 5.1.3.3). Catalysed by aldose 1-epimerase: PCL1606_42180.
* beta-D-Glucose <=> D-Glucono-1,5-lactone. beta-D-Glucose + NAD+ <=> D-Glucono-1,5-lactone + NADH + H+ (R01520, EC 1.1.1.47). Catalysed by glucose 1-dehydrogenase: PCL1606_20820.
* beta-D-Glucose <=> D-Glucono-1,5-lactone. beta-D-Glucose + NADP+ <=> D-Glucono-1,5-lactone + NADPH + H+ (R01521, EC 1.1.1.47). Catalysed by glucose 1-dehydrogenase: PCL1606_20820.
* beta-D-Glucose <=> beta-D-Glucose 6-phosphate. ATP + beta-D-Glucose <=> ADP + beta-D-Glucose 6-phosphate (R01600, EC 2.7.1.2). Catalysed by glucokinase: PCL1606_15570.
* alpha-D-Glucose <=> alpha-D-Glucose 6-phosphate. ATP + alpha-D-Glucose <=> ADP + alpha-D-Glucose 6-phosphate (R01786, EC 2.7.1.2). Catalysed by glucokinase: PCL1606_15570.
* D-Glucose 1-phosphate <=> alpha-D-Glucose 6-phosphate (R00959, EC 5.4.2.2). Catalysed by phosphoglucomutase: PCL1606_28010; phosphomannomutase / phosphoglucomutase: PCL1606_01460.
* Butanoyl-CoA <=> Crotonoyl-CoA. Butanoyl-CoA + NAD+ <=> Crotonoyl-CoA + NADH + H+ (R01171, EC 1.3.1.44). Catalysed by enoyl-[acyl-carrier protein] reductase / trans-2-enoyl-CoA reductase (NAD+): PCL1606_34310.
* Butanoyl-CoA <=> Crotonoyl-CoA. Butanoyl-CoA + FAD <=> FADH2 + Crotonoyl-CoA (R01175, EC 1.3.8.1). Catalysed by butyryl-CoA dehydrogenase: PCL1606_30910.
* myo-Inositol <=> 2,4,6/3,5-Pentahydroxycyclohexanone. myo-Inositol + NAD+ <=> 2,4,6/3,5-Pentahydroxycyclohexanone + NADH + H+ (R01183, EC 1.1.1.18). Catalysed by myo-inositol 2-dehydrogenase / D-chiro-inositol 1-dehydrogenase: PCL1606_36160.
* 2,4,6/3,5-Pentahydroxycyclohexanone <=> 3D-3,5/4-Trihydroxycyclohexane-1,2-dione. 2,4,6/3,5-Pentahydroxycyclohexanone <=> 3D-3,5/4-Trihydroxycyclohexane-1,2-dione + H2O (R02782, EC 4.2.1.44). Catalysed by inosose dehydratase: PCL1606_36210.
* 3D-3,5/4-Trihydroxycyclohexane-1,2-dione <=> 5-Deoxy-D-glucuronate. 3D-3,5/4-Trihydroxycyclohexane-1,2-dione + H2O <=> 5-Deoxy-D-glucuronate (R08603, EC 3.7.1.22). Catalysed by 3D-(3,5/4)-trihydroxycyclohexane-1,2-dione acylhydrolase (decyclizing): PCL1606_36170.
* 5-Deoxy-D-glucuronate <=> 2-Deoxy-5-keto-D-gluconic acid (R08503, EC 5.3.1.30). Catalysed by 5-deoxy-glucuronate isomerase: PCL1606_36200.
* 2-Deoxy-5-keto-D-gluconic acid <=> 2-Deoxy-5-keto-D-gluconic acid 6-phosphate. 2-Deoxy-5-keto-D-gluconic acid + ATP <=> 2-Deoxy-5-keto-D-gluconic acid 6-phosphate + ADP (R05661, EC 2.7.1.92). Catalysed by 5-dehydro-2-deoxygluconokinase: PCL1606_36220.
* Pyridoxamine <=> Pyridoxal. Pyridoxamine + H2O + Oxygen <=> Pyridoxal + Ammonia + Hydrogen peroxide (R01710, EC 1.4.3.5). Catalysed by pyridoxamine 5'-phosphate oxidase: PCL1606_47980.
* Pyridoxine <=> Pyridoxal. Pyridoxine + Oxygen <=> Pyridoxal + Hydrogen peroxide (R01711, EC 1.4.3.5). Catalysed by pyridoxamine 5'-phosphate oxidase: PCL1606_47980.
* L-Homoserine <=> O-Phospho-L-homoserine. ATP + L-Homoserine <=> ADP + O-Phospho-L-homoserine (R01771, EC 2.7.1.39). Catalysed by phosphoserine / homoserine phosphotransferase: PCL1606_41840; homoserine kinase type II: PCL1606_59990.
* O-Phospho-L-homoserine <=> L-Threonine. O-Phospho-L-homoserine + H2O <=> L-Threonine + Orthophosphate (R01466, EC 4.2.3.1). Catalysed by threonine synthase: PCL1606_49960.
* L-Threonine <=> Glycine. L-Threonine <=> Glycine + Acetaldehyde (R00751, EC 4.1.2.48). Catalysed by threonine aldolase: PCL1606_05290, PCL1606_16750.
* L-Homoserine <=> L-Aspartate 4-semialdehyde. L-Homoserine + NAD+ <=> L-Aspartate 4-semialdehyde + NADH + H+ (R01773, EC 1.1.1.3). Catalysed by homoserine dehydrogenase: PCL1606_49970.
* L-Homoserine <=> L-Aspartate 4-semialdehyde. L-Homoserine + NADP+ <=> L-Aspartate 4-semialdehyde + NADPH + H+ (R01775, EC 1.1.1.3). Catalysed by homoserine dehydrogenase: PCL1606_49970.
* L-Homoserine <=> O-Succinyl-L-homoserine. Succinyl-CoA + L-Homoserine <=> CoA + O-Succinyl-L-homoserine (R01777, EC 2.3.1.46). Catalysed by homoserine O-acetyltransferase/O-succinyltransferase: PCL1606_03690.
* 4-Hydroxyphenylacetate <=> 3,4-Dihydroxyphenylacetate. 4-Hydroxyphenylacetate + Oxygen + NADH + H+ <=> 3,4-Dihydroxyphenylacetate + NAD+ + H2O (R02698, EC 1.14.14.9). Catalysed by 4-hydroxyphenylacetate 3-monooxygenase: PCL1606_27180; flavin reductase (NADH): PCL1606_27170.
* N-Succinyl-LL-2,6-diaminoheptanedioate <=> LL-2,6-Diaminoheptanedioate. N-Succinyl-LL-2,6-diaminoheptanedioate + H2O <=> Succinate + LL-2,6-Diaminoheptanedioate (R02734, EC 3.5.1.18). Catalysed by succinyl-diaminopimelate desuccinylase: PCL1606_49370.
* LL-2,6-Diaminoheptanedioate <=> meso-2,6-Diaminoheptanedioate (R02735, EC 5.1.1.7). Catalysed by diaminopimelate epimerase: PCL1606_02040, PCL1606_22280, PCL1606_36710.
* meso-2,6-Diaminoheptanedioate <=> L-Lysine. meso-2,6-Diaminoheptanedioate <=> L-Lysine + CO2 (R00451, EC 4.1.1.20). Catalysed by diaminopimelate decarboxylase: PCL1606_02050, PCL1606_28850, PCL1606_38410.
* 4-Hydroxy-3-methoxy-benzaldehyde <=> Vanillate. 4-Hydroxy-3-methoxy-benzaldehyde + NAD+ + H2O <=> Vanillate + NADH + H+ (R05699, EC 1.2.1.67). Catalysed by vanillin dehydrogenase: PCL1606_25830.
* Vanillate <=> 3,4-Dihydroxybenzoate. Vanillate + Oxygen + NADH + H+ <=> 3,4-Dihydroxybenzoate + NAD+ + H2O + Formaldehyde (R05274, EC 1.14.13.82). Catalysed by vanillate monooxygenase: PCL1606_35110.
* L-Fuculose 1-phosphate <=> (S)-Lactaldehyde + Glycerone phosphate. L-Fuculose 1-phosphate <=> Glycerone phosphate + (S)-Lactaldehyde (R02262, EC 4.1.2.17). Catalysed by L-fuculose-phosphate aldolase: PCL1606_47170.
* D-Fructose <=> D-Fructose 1-phosphate. Protein N(pi)-phospho-L-histidine + D-Fructose <=> Protein histidine + D-Fructose 1-phosphate (R03232, EC 2.7.1.202). Catalysed by fructose PTS system EIIBC or EIIC component: PCL1606_52460.
* 2-Carboxy-2,5-dihydro-5-oxofuran-2-acetate <=> 3-Carboxy-cis,cis-muconate (R03307, EC 5.5.1.2). Catalysed by 3-carboxy-cis,cis-muconate cycloisomerase: PCL1606_47600.
* 2-Carboxy-2,5-dihydro-5-oxofuran-2-acetate <=> 2-Oxo-2,3-dihydrofuran-5-acetate. 2-Carboxy-2,5-dihydro-5-oxofuran-2-acetate <=> 2-Oxo-2,3-dihydrofuran-5-acetate + CO2 (R03470, EC 4.1.1.44). Catalysed by 4-carboxymuconolactone decarboxylase: PCL1606_47580, PCL1606_52010.
* Geranoyl-CoA <=> 3-(4-Methylpent-3-en-1-yl)pent-2-enedioyl-CoA. ATP + Geranoyl-CoA + HCO3- <=> ADP + Orthophosphate + 3-(4-Methylpent-3-en-1-yl)pent-2-enedioyl-CoA (R03494, EC 6.4.1.5). Catalysed by geranyl-CoA carboxylase alpha subunit: PCL1606_19660; geranyl-CoA carboxylase beta subunit: PCL1606_19690.
* 3-(4-Methylpent-3-en-1-yl)pent-2-enedioyl-CoA <=> 3-Hydroxy-3-(4-methylpent-3-en-1-yl)glutaryl-CoA. 3-Hydroxy-3-(4-methylpent-3-en-1-yl)glutaryl-CoA <=> 3-(4-Methylpent-3-en-1-yl)pent-2-enedioyl-CoA + H2O (R03493, EC 4.2.1.57). Catalysed by isohexenylglutaconyl-CoA hydratase: PCL1606_19670.
* 3-Hydroxy-3-(4-methylpent-3-en-1-yl)glutaryl-CoA <=> 7-Methyl-3-oxo-6-octenoyl-CoA. 3-Hydroxy-3-(4-methylpent-3-en-1-yl)glutaryl-CoA <=> 7-Methyl-3-oxo-6-octenoyl-CoA + Acetate (R08090, EC 4.1.3.4). Catalysed by hydroxymethylglutaryl-CoA lyase: PCL1606_23150.
* 7-Methyl-3-oxo-6-octenoyl-CoA <=> 5-Methylhex-4-enoyl-CoA + Acetyl-CoA. 7-Methyl-3-oxo-6-octenoyl-CoA + CoA <=> 5-Methylhex-4-enoyl-CoA + Acetyl-CoA (R08091, EC 2.3.1.16). Catalysed by acetyl-CoA acyltransferase: PCL1606_18430, PCL1606_40940.
* (2E)-5-Methylhexa-2,4-dienoyl-CoA <=> 3-Hydroxy-5-methylhex-4-enoyl-CoA. (2E)-5-Methylhexa-2,4-dienoyl-CoA + H2O <=> 3-Hydroxy-5-methylhex-4-enoyl-CoA (R08093, EC 4.2.1.17). Catalysed by enoyl-CoA hydratase: PCL1606_30900, PCL1606_31540, PCL1606_57070; 3-hydroxyacyl-CoA dehydrogenase / enoyl-CoA hydratase / 3-hydroxybutyryl-CoA epimerase: PCL1606_41990; 3-hydroxyacyl-CoA dehydrogenase / enoyl-CoA hydratase / 3-hydroxybutyryl-CoA epimerase / enoyl-CoA isomerase: PCL1606_40950.
* 3-Hydroxy-5-methylhex-4-enoyl-CoA <=> 5-Methyl-3-oxo-4-hexenoyl-CoA. 3-Hydroxy-5-methylhex-4-enoyl-CoA + NAD+ <=> 5-Methyl-3-oxo-4-hexenoyl-CoA + NADH + H+ (R08094, EC 1.1.1.35). Catalysed by 3-hydroxyacyl-CoA dehydrogenase / enoyl-CoA hydratase / 3-hydroxybutyryl-CoA epimerase: PCL1606_41990; 3-hydroxyacyl-CoA dehydrogenase / enoyl-CoA hydratase / 3-hydroxybutyryl-CoA epimerase / enoyl-CoA isomerase: PCL1606_40950.
* 5-Methyl-3-oxo-4-hexenoyl-CoA <=> 3-Methylcrotonyl-CoA. 5-Methyl-3-oxo-4-hexenoyl-CoA + CoA <=> 3-Methylcrotonyl-CoA + Acetyl-CoA (R08095, EC 2.3.1.16). Catalysed by acetyl-CoA acyltransferase: PCL1606_18430, PCL1606_40940.
* 4-Hydroxyphenylglyoxylate <=> 4-Hydroxybenzaldehyde. 4-Hydroxyphenylglyoxylate <=> 4-Hydroxybenzaldehyde + CO2 (R02672, EC 4.1.1.7). Catalysed by benzoylformate decarboxylase: PCL1606_35200.
* 2-Aminoethylphosphonate <=> Phosphonoacetaldehyde. 2-Aminoethylphosphonate + Pyruvate <=> Phosphonoacetaldehyde + L-Alanine (R04152, EC 2.6.1.37). Catalysed by 2-aminoethylphosphonate-pyruvate transaminase: PCL1606_22840.
* O-Phospho-L-serine <=> 3-Phosphonooxypyruvate. O-Phospho-L-serine + 2-Oxoglutarate <=> 3-Phosphonooxypyruvate + L-Glutamate (R04173, EC 2.6.1.52). Catalysed by phosphoserine aminotransferase: PCL1606_18600.
* 2,3,4,5-Tetrahydrodipicolinate <=> (2S,4S)-4-Hydroxy-2,3,4,5-tetrahydrodipicolinate. 2,3,4,5-Tetrahydrodipicolinate + NAD+ + H2O <=> (2S,4S)-4-Hydroxy-2,3,4,5-tetrahydrodipicolinate + NADH + H+ (R04198, EC 1.17.1.8). Catalysed by 4-hydroxy-tetrahydrodipicolinate reductase: PCL1606_52830.
* 2,3,4,5-Tetrahydrodipicolinate <=> (2S,4S)-4-Hydroxy-2,3,4,5-tetrahydrodipicolinate. 2,3,4,5-Tetrahydrodipicolinate + NADP+ + H2O <=> (2S,4S)-4-Hydroxy-2,3,4,5-tetrahydrodipicolinate + NADPH + H+ (R04199, EC 1.17.1.8). Catalysed by 4-hydroxy-tetrahydrodipicolinate reductase: PCL1606_52830.
* 3-Chloro-cis,cis-muconate <=> Protoanemonin. 3-Chloro-cis,cis-muconate <=> Protoanemonin + Hydrochloric acid + CO2 (R05390, EC 5.5.1.1). Catalysed by muconate cycloisomerase: PCL1606_21590.
* 2,3,4,5-Tetrahydrodipicolinate <=> N-Succinyl-2-L-amino-6-oxoheptanedioate. Succinyl-CoA + 2,3,4,5-Tetrahydrodipicolinate + H2O <=> CoA + N-Succinyl-2-L-amino-6-oxoheptanedioate (R04365, EC 2.3.1.117). Catalysed by 2,3,4,5-tetrahydropyridine-2,6-dicarboxylate N-succinyltransferase: PCL1606_49320.
* N-Succinyl-LL-2,6-diaminoheptanedioate <=> N-Succinyl-2-L-amino-6-oxoheptanedioate. N-Succinyl-LL-2,6-diaminoheptanedioate + 2-Oxoglutarate <=> N-Succinyl-2-L-amino-6-oxoheptanedioate + L-Glutamate (R04475, EC 2.6.1.17). Catalysed by acetylornithine/N-succinyldiaminopimelate aminotransferase: PCL1606_05780, PCL1606_37420; N-succinyldiaminopimelate aminotransferase: PCL1606_49280.
* Chloroacetaldehyde <=> Chloroacetic acid. Chloroacetaldehyde + NAD+ + H2O <=> Chloroacetic acid + NADH + H+ (R05286, EC 1.2.1.3). Catalysed by aldehyde dehydrogenase (NAD+): PCL1606_34590, PCL1606_35160.
* Chloroacetic acid <=> Glycolate. Chloroacetic acid + H2O <=> Glycolate + Hydrochloric acid (R05287, EC 3.8.1.2). Catalysed by 2-haloacid dehalogenase: PCL1606_39240.
* 4-Methylmuconolactone <=> 3-Methyl-cis,cis-hexadienedioate (R05300, EC 5.5.1.1). Catalysed by muconate cycloisomerase: PCL1606_21590.
* trans-3-Chloro-2-propene-1-ol <=> trans-3-Chloroallyl aldehyde. trans-3-Chloro-2-propene-1-ol + NAD+ <=> trans-3-Chloroallyl aldehyde + NADH + H+ (R05233, EC 1.1.1.1). Catalysed by S-(hydroxymethyl)glutathione dehydrogenase / alcohol dehydrogenase: PCL1606_49000; alcohol dehydrogenase: PCL1606_47140.
* trans-3-Chloroallyl aldehyde <=> trans-3-Chloroacrylic acid. trans-3-Chloroallyl aldehyde + H2O <=> trans-3-Chloroacrylic acid + 2 H+ (R05237, EC 1.2.1.3). Catalysed by aldehyde dehydrogenase (NAD+): PCL1606_34590, PCL1606_35160.
* cis-3-Chloro-2-propene-1-ol <=> cis-3-Chloroallyl aldehyde. cis-3-Chloro-2-propene-1-ol + NAD+ <=> cis-3-Chloroallyl aldehyde + NADH + H+ (R05234, EC 1.1.1.1). Catalysed by S-(hydroxymethyl)glutathione dehydrogenase / alcohol dehydrogenase: PCL1606_49000; alcohol dehydrogenase: PCL1606_47140.
* cis-3-Chloroallyl aldehyde <=> cis-3-Chloroacrylic acid. cis-3-Chloroallyl aldehyde + H2O <=> cis-3-Chloroacrylic acid + 2 H+ (R05238, EC 1.2.1.3). Catalysed by aldehyde dehydrogenase (NAD+): PCL1606_34590, PCL1606_35160.
* Phenylacetaldehyde <=> Phenylacetic acid. Phenylacetaldehyde + NAD+ + H2O <=> Phenylacetic acid + NADH + H+ (R02536, EC 1.2.1.39). Catalysed by phenylacetaldehyde dehydrogenase: PCL1606_20470, PCL1606_28190.
* Benzoylacetyl-CoA <=> Benzoyl-CoA. Benzoylacetyl-CoA + CoA <=> Benzoyl-CoA + Acetyl-CoA (R05506, EC 2.3.1.16). Catalysed by acetyl-CoA acyltransferase: PCL1606_18430, PCL1606_40940.
* 4-Chlorocatechol <=> 3-Chloro-cis,cis-muconate. 4-Chlorocatechol + Oxygen <=> 3-Chloro-cis,cis-muconate (R04258, EC 1.13.11.1). Catalysed by catechol 1,2-dioxygenase: PCL1606_21610.
* Biuret <=> Urea-1-carboxylate. Biuret + H2O <=> Urea-1-carboxylate + Ammonia (R05563, EC 3.5.1.84). Catalysed by biuret amidohydrolase: PCL1606_38970.
* Ferulate <=> Feruloyl-CoA. Ferulate + CoA + ATP <=> Feruloyl-CoA + Products of ATP breakdown (R05744, EC 6.2.1.34). Catalysed by trans-feruloyl-CoA synthase: PCL1606_25840.
* N-Cyclohexylformamide <=> Cyclohexyl isocyanide. N-Cyclohexylformamide <=> Cyclohexyl isocyanide + H2O (R05771, EC 4.2.1.103). Catalysed by cyclohexyl-isocyanide hydratase: PCL1606_20730.
* 4-Hydroxyphenacyl alcohol <=> 4-Hydroxybenzoate. 4-Hydroxyphenacyl alcohol + Oxygen <=> 4-Hydroxybenzoate + Formate (R01305, EC 1.13.11.41). Catalysed by 2,4'-dihydroxyacetophenone dioxygenase: PCL1606_27110.
* 1-Hydroxymethylnaphthalene <=> 1-Naphthaldehyde. 1-Hydroxymethylnaphthalene + NAD+ <=> 1-Naphthaldehyde + NADH + H+ (R06917, EC 1.1.1.1). Catalysed by S-(hydroxymethyl)glutathione dehydrogenase / alcohol dehydrogenase: PCL1606_49000; alcohol dehydrogenase: PCL1606_47140.
* (2-Naphthyl)methanol <=> 2-Naphthaldehyde. (2-Naphthyl)methanol + NAD+ <=> 2-Naphthaldehyde + NADH + H+ (R06927, EC 1.1.1.1). Catalysed by S-(hydroxymethyl)glutathione dehydrogenase / alcohol dehydrogenase: PCL1606_49000; alcohol dehydrogenase: PCL1606_47140.
* 2-Phenylacetamide <=> Phenylacetic acid. 2-Phenylacetamide + H2O <=> Phenylacetic acid + Ammonia (R02540, EC 3.5.1.4). Catalysed by amidase: PCL1606_10790, PCL1606_12380, PCL1606_21370, PCL1606_47340.
* Phenylacetonitrile <=> Phenylacetic acid. Phenylacetonitrile + 2 H2O <=> Phenylacetic acid + Ammonia (R07855, EC 3.5.5.1). Catalysed by nitrilase: PCL1606_31930.
* alpha-Oxo-benzeneacetic acid <=> Benzaldehyde. alpha-Oxo-benzeneacetic acid <=> Benzaldehyde + CO2 (R01764, EC 4.1.1.7). Catalysed by benzoylformate decarboxylase: PCL1606_35200.
* Benzonitrile <=> Benzoate. Benzonitrile + 2 H2O <=> Benzoate + Ammonia (R05591, EC 3.5.5.1). Catalysed by nitrilase: PCL1606_31930.
* Benzamide <=> Benzoate. Benzamide + H2O <=> Benzoate + Ammonia (R05590, EC 3.5.1.4). Catalysed by amidase: PCL1606_10790, PCL1606_12380, PCL1606_21370, PCL1606_47340.
* Links (R)-(+)-Citronellal and Citronellate. (R)-(+)-Citronellal + NAD+ + H2O <=> Citronellate + NADH + H+ (R08087, EC 1.2.1.-). Catalysed by citronellol/citronellal dehydrogenase: PCL1606_19700; citronellol/citronellal dehydrogenase: PCL1606_05260.
* Citronellate <=> Citronellyl-CoA. Citronellate + CoA + ATP <=> Citronellyl-CoA + AMP + Diphosphate (R08088, EC 6.2.1.-). Catalysed by citronellyl-CoA synthetase: PCL1606_18280.
* Citronellyl-CoA <=> Geranoyl-CoA. Citronellyl-CoA + Acceptor <=> Geranoyl-CoA + Reduced acceptor (R08089, EC 1.3.99.-). Catalysed by citronellyl-CoA dehydrogenase: PCL1606_19680.
* Links (S)-(-)-Citronellal and Citronellate. (S)-(-)-Citronellal + NAD+ + H2O <=> Citronellate + NADH + H+ (R08096, EC 1.2.1.-). Catalysed by citronellol/citronellal dehydrogenase: PCL1606_19700; citronellol/citronellal dehydrogenase: PCL1606_05260.
* 2-Fluorobenzoate <=> 2-Fluorocyclohexadiene-cis,cis-1,2-diol-1-carboxylate. 2-Fluorobenzoate + NADH + H+ + Oxygen <=> 2-Fluorocyclohexadiene-cis,cis-1,2-diol-1-carboxylate + NAD+ (R08100, EC 1.14.12.10). Catalysed by benzoate/toluate 1,2-dioxygenase subunit alpha: PCL1606_21630; benzoate/toluate 1,2-dioxygenase subunit beta: PCL1606_21650.
* 2-Fluorobenzoate <=> 6-Fluorocyclohexadiene-cis,cis-1,2-diol-1-carboxylate. 2-Fluorobenzoate + NADH + H+ + Oxygen <=> 6-Fluorocyclohexadiene-cis,cis-1,2-diol-1-carboxylate + NAD+ (R08101, EC 1.14.12.10). Catalysed by benzoate/toluate 1,2-dioxygenase subunit alpha: PCL1606_21630; benzoate/toluate 1,2-dioxygenase subunit beta: PCL1606_21650.
* 3-Fluorocatechol <=> 2-Fluoro-cis,cis-muconate. 3-Fluorocatechol + Oxygen <=> 2-Fluoro-cis,cis-muconate (R08114, EC 1.13.11.1). Catalysed by catechol 1,2-dioxygenase: PCL1606_21610.
* 4-Fluorocatechol <=> 3-Fluoro-cis,cis-muconate. 4-Fluorocatechol + Oxygen <=> 3-Fluoro-cis,cis-muconate (R08115, EC 1.13.11.1). Catalysed by catechol 1,2-dioxygenase: PCL1606_21610.
* 3-Fluoro-cis,cis-muconate <=> 4-Fluoromuconolactone (R08116, EC 5.5.1.1). Catalysed by muconate cycloisomerase: PCL1606_21590.
* 3-Fluorobenzoate <=> 3-Fluorocyclohexadiene-cis,cis-1,2-diol-1-carboxylate. 3-Fluorobenzoate + NADH + Oxygen + H+ <=> 3-Fluorocyclohexadiene-cis,cis-1,2-diol-1-carboxylate + NAD+ (R08108, EC 1.14.12.10). Catalysed by benzoate/toluate 1,2-dioxygenase subunit alpha: PCL1606_21630; benzoate/toluate 1,2-dioxygenase subunit beta: PCL1606_21650.
* 3-Fluorocyclohexadiene-cis,cis-1,2-diol-1-carboxylate <=> 3-Fluorocatechol. 3-Fluorocyclohexadiene-cis,cis-1,2-diol-1-carboxylate + NAD+ <=> 3-Fluorocatechol + NADH + CO2 + H+ (R08111, EC 1.3.1.25). Catalysed by dihydroxycyclohexadiene carboxylate dehydrogenase: PCL1606_21670.
* 3-Fluorobenzoate <=> 5-Fluorocyclohexadiene-cis,cis-1,2-diol-1-carboxylate. 3-Fluorobenzoate + NADH + H+ + Oxygen <=> 5-Fluorocyclohexadiene-cis,cis-1,2-diol-1-carboxylate + NAD+ (R08109, EC 1.14.12.10). Catalysed by benzoate/toluate 1,2-dioxygenase subunit alpha: PCL1606_21630; benzoate/toluate 1,2-dioxygenase subunit beta: PCL1606_21650.
* 5-Fluorocyclohexadiene-cis,cis-1,2-diol-1-carboxylate <=> 4-Fluorocatechol. 5-Fluorocyclohexadiene-cis,cis-1,2-diol-1-carboxylate + NAD+ <=> 4-Fluorocatechol + NADH + CO2 + H+ (R08112, EC 1.3.1.25). Catalysed by dihydroxycyclohexadiene carboxylate dehydrogenase: PCL1606_21670.
* 4-Fluorobenzoate <=> 4-Fluorocyclohexadiene-cis,cis-1,2-diol-1-carboxylate. 4-Fluorobenzoate + NADH + H+ + Oxygen <=> 4-Fluorocyclohexadiene-cis,cis-1,2-diol-1-carboxylate + NAD+ (R08110, EC 1.14.12.10). Catalysed by benzoate/toluate 1,2-dioxygenase subunit alpha: PCL1606_21630; benzoate/toluate 1,2-dioxygenase subunit beta: PCL1606_21650.
* 4-Fluorocyclohexadiene-cis,cis-1,2-diol-1-carboxylate <=> 4-Fluorocatechol. 4-Fluorocyclohexadiene-cis,cis-1,2-diol-1-carboxylate + NAD+ <=> 4-Fluorocatechol + NADH + CO2 + H+ (R08113, EC 1.3.1.25). Catalysed by dihydroxycyclohexadiene carboxylate dehydrogenase: PCL1606_21670.
* L-Fucose <=> L-Fucono-1,5-lactone. L-Fucose + NAD+ <=> L-Fucono-1,5-lactone + NADH + H+ (R08926, EC 1.1.1.122). Catalysed by D-threo-aldose 1-dehydrogenase: PCL1606_25930.
* Tetrachlorocatechol <=> Tetrachloro-cis,cis-muconate. Tetrachlorocatechol + Oxygen <=> Tetrachloro-cis,cis-muconate (R09134, EC 1.13.11.1). Catalysed by catechol 1,2-dioxygenase: PCL1606_21610.
* Ethanol <=> Acetaldehyde. Ethanol + Ubiquinone <=> Acetaldehyde + Ubiquinol (R09479, EC 1.1.5.5). Catalysed by alcohol dehydrogenase (quinone), cytochrome c subunit: PCL1606_60240.
* (R)-Lactate <=> Methylglyoxal. (R)-Lactate <=> Methylglyoxal + H2O (R09796, EC 4.2.1.130). Catalysed by D-lactate dehydratase / protein deglycase: PCL1606_34340.
* 1D-chiro-Inositol <=> 1-Keto-D-chiro-inositol. 1D-chiro-Inositol + NAD+ <=> 1-Keto-D-chiro-inositol + NADH + H+ (R09951, EC 1.1.1.369). Catalysed by myo-inositol 2-dehydrogenase / D-chiro-inositol 1-dehydrogenase: PCL1606_36160.
* 1-Keto-D-chiro-inositol <=> 2,4,6/3,5-Pentahydroxycyclohexanone (R09952, EC 5.3.99.11). Catalysed by 2-keto-myo-inositol isomerase: PCL1606_36180.
* Links beta-Citronellol and (R)-(+)-Citronellal. beta-Citronellol + NAD+ <=> (R)-(+)-Citronellal + NADH + H+ (R10125, EC 1.1.1.-). Catalysed by citronellol/citronellal dehydrogenase: PCL1606_19700; citronellol/citronellal dehydrogenase: PCL1606_05260.
* Links (-)-Citronellol and (S)-(-)-Citronellal. (-)-Citronellol + NAD+ <=> (S)-(-)-Citronellal + NADH + H+ (R10126, EC 1.1.1.-). Catalysed by citronellol/citronellal dehydrogenase: PCL1606_19700; citronellol/citronellal dehydrogenase: PCL1606_05260.
* Methanesulfonic acid <=> Sulfite. Methanesulfonic acid + Reduced FMN + Oxygen <=> FMN + Sulfite + H2O + Formaldehyde (R10206, EC 1.14.14.34, 1.14.14.5). Catalysed by FMN reductase: PCL1606_02790, PCL1606_20070; alkanesulfonate monooxygenase: PCL1606_02810, PCL1606_20060, PCL1606_25590, PCL1606_30260, PCL1606_30270.
* 3,24-Dioxocholest-4-en-26-oyl-CoA <=> 3-Oxochol-4-en-24-oyl-CoA. 3,24-Dioxocholest-4-en-26-oyl-CoA + CoA <=> 3-Oxochol-4-en-24-oyl-CoA + Propanoyl-CoA (R13467, EC 2.3.1.16). Catalysed by acetyl-CoA acyltransferase: PCL1606_18430, PCL1606_40940.
* 3,22-Dioxochol-4-en-24-oyl-CoA <=> 3-Oxopregnene-20-carboxyl-CoA. 3,22-Dioxochol-4-en-24-oyl-CoA + CoA <=> 3-Oxopregnene-20-carboxyl-CoA + Acetyl-CoA (R13471, EC 2.3.1.16). Catalysed by acetyl-CoA acyltransferase: PCL1606_18430, PCL1606_40940.
* 3-[(3aS,4S,5R,7aS)-5-Hydroxy-7a-methyl-1-oxooctahydro-1H-inden-4-yl]-3-oxopropanoyl-CoA <=> (3aS,4S,5R,7aS)-5-Hydroxy-7a-methyl-1-oxooctahydro-1H-indene-4-carboxyl-CoA + Acetyl-CoA. 3-[(3aS,4S,5R,7aS)-5-Hydroxy-7a-methyl-1-oxooctahydro-1H-inden-4-yl]-3-oxopropanoyl-CoA + CoA <=> (3aS,4S,5R,7aS)-5-Hydroxy-7a-methyl-1-oxooctahydro-1H-indene-4-carboxyl-CoA + Acetyl-CoA (R13479, EC 2.3.1.16). Catalysed by acetyl-CoA acyltransferase: PCL1606_18430, PCL1606_40940.
* 9-Carboxy-6-methyl-3,7-dioxononanoyl-CoA <=> 7-Carboxy-4-methyl-5-oxoheptanoyl-CoA. 9-Carboxy-6-methyl-3,7-dioxononanoyl-CoA + CoA <=> 7-Carboxy-4-methyl-5-oxoheptanoyl-CoA + Acetyl-CoA (R13483, EC 2.3.1.16). Catalysed by acetyl-CoA acyltransferase: PCL1606_18430, PCL1606_40940.

Other genes on the map:
* PCL1606_27390: alkanesulfonate monooxygenase [K17228; EC 1.14.14.35]
* PCL1606_25820: crotonase [K18383; EC 4.1.2.61]

Name of this pathway: Microbial metabolism in diverse environments - Pseudomonas chlororaphis PCL1606
KEGG pathway pcz01120

Modules complete in this genome:
* Pentose phosphate pathway (Pentose phosphate cycle) (M00004)
* Pentose phosphate pathway, oxidative phase, glucose-6P => ribulose-5P (M00006)
* Pentose phosphate pathway, non-oxidative phase, fructose-6P => ribose-5P (M00007)
* Entner-Doudoroff pathway, glucose-6P => glyceraldehyde-3P + pyruvate (M00008)
* Assimilatory sulfate reduction, sulfate => H2S (M00176)
* Homoprotocatechuate degradation, homoprotocatechuate => 2-oxohept-3-enedioate (M00533)
* Benzoate degradation, benzoate => catechol / methylbenzoate => methylcatechol (M00551)
* Anthranilate degradation, anthranilate => catechol (M00637)
* Catechol ortho-cleavage, catechol => 3-oxoadipate (M00568)
* Lysine degradation, bacteria, L-lysine => glutarate => succinate/acetyl-CoA (M00957)
* Methylcitrate cycle (M00982)
